Biosynthesis of amino acids - Rhodococcus erythropolis PR4
KEGG pathway rer01230
Organism: Rhodococcus erythropolis PR4 (Prokaryotes > Bacteria > Actinomycetota > Rhodococcus)
The steps and any description are KEGG's general ones. This genome's genes are matched to them by orthology.
Class: Pathway map

## Valine/isoleucine biosynthesis, pyruvate => valine / 2-oxobutanoate => isoleucine (module M00019, complete in this genome)
1) Pyruvate => (S)-2-Acetolactate. (S)-2-Acetolactate + CO2 <=> 2 Pyruvate (R00226, EC 2.2.1.6). Catalysed by acetolactate synthase I/II/III large subunit: ilvB (RER_23970), RER_52180, RER_59500; acetolactate synthase I/III small subunit: ilvN (RER_23980).
2) (S)-2-Acetolactate <=> 3-Hydroxy-3-methyl-2-oxobutanoic acid (R05071, EC 1.1.1.86). Catalysed by ketol-acid reductoisomerase: ilvC (RER_23990).
3) 3-Hydroxy-3-methyl-2-oxobutanoic acid => (R)-2,3-Dihydroxy-3-methylbutanoate. (R)-2,3-Dihydroxy-3-methylbutanoate + NADP+ <=> 3-Hydroxy-3-methyl-2-oxobutanoic acid + NADPH + H+ (R04440, EC 1.1.1.86). Catalysed by ketol-acid reductoisomerase: ilvC.
Alternative to steps 2-3: (S)-2-Acetolactate => (R)-2,3-Dihydroxy-3-methylbutanoate. (R)-2,3-Dihydroxy-3-methylbutanoate + NADP+ <=> (S)-2-Acetolactate + NADPH + H+ (R04439, EC 1.1.1.86). Catalysed by ketol-acid reductoisomerase: ilvC.
4) (R)-2,3-Dihydroxy-3-methylbutanoate => 3-Methyl-2-oxobutanoic acid. (R)-2,3-Dihydroxy-3-methylbutanoate <=> 3-Methyl-2-oxobutanoic acid + H2O (R04441, EC 4.2.1.9). Catalysed by dihydroxy-acid dehydratase: ilvD (RER_23950), ilvD (RER_50540).
5) 3-Methyl-2-oxobutanoic acid <=> L-Valine. L-Valine + 2-Oxoglutarate <=> 3-Methyl-2-oxobutanoic acid + L-Glutamate (R01214, EC 2.6.1.42). Catalysed by branched-chain amino acid aminotransferase: ilvE (RER_36130).
6) New starting compound: 2-Oxobutanoate => (S)-2-Aceto-2-hydroxybutanoate. Pyruvate + 2-Oxobutanoate <=> (S)-2-Aceto-2-hydroxybutanoate + CO2 (R08648, EC 2.2.1.6). Catalysed by acetolactate synthase I/II/III large subunit: ilvB, RER_52180, RER_59500; acetolactate synthase I/III small subunit: ilvN.
7) (S)-2-Aceto-2-hydroxybutanoate <=> (R)-3-Hydroxy-3-methyl-2-oxopentanoate (R05069, EC 1.1.1.86). Catalysed by ketol-acid reductoisomerase: ilvC.
8) (R)-3-Hydroxy-3-methyl-2-oxopentanoate => (R)-2,3-Dihydroxy-3-methylpentanoate. (R)-2,3-Dihydroxy-3-methylpentanoate + NADP+ <=> (R)-3-Hydroxy-3-methyl-2-oxopentanoate + NADPH + H+ (R05068, EC 1.1.1.86). Catalysed by ketol-acid reductoisomerase: ilvC.
9) (R)-2,3-Dihydroxy-3-methylpentanoate => (S)-3-Methyl-2-oxopentanoic acid. (R)-2,3-Dihydroxy-3-methylpentanoate <=> (S)-3-Methyl-2-oxopentanoic acid + H2O (R05070, EC 4.2.1.9). Catalysed by dihydroxy-acid dehydratase: ilvD.
10) (S)-3-Methyl-2-oxopentanoic acid <=> L-Isoleucine. L-Isoleucine + 2-Oxoglutarate <=> (S)-3-Methyl-2-oxopentanoic acid + L-Glutamate (R02199, EC 2.6.1.42). Catalysed by branched-chain amino acid aminotransferase: ilvE.

## Lysine biosynthesis, succinyl-DAP pathway, aspartate => lysine (module M00016, complete in this genome)
1) L-Aspartate => 4-Phospho-L-aspartate. ATP + L-Aspartate <=> ADP + 4-Phospho-L-aspartate (R00480, EC 2.7.2.4). Catalysed by aspartate kinase: ask (RER_04140).
2) 4-Phospho-L-aspartate => L-Aspartate 4-semialdehyde. L-Aspartate 4-semialdehyde + Orthophosphate + NADP+ <=> 4-Phospho-L-aspartate + NADPH + H+ (R02291, EC 1.2.1.11). Catalysed by aspartate-semialdehyde dehydrogenase: asd (RER_04150).
3) L-Aspartate 4-semialdehyde => (2S,4S)-4-Hydroxy-2,3,4,5-tetrahydrodipicolinate. L-Aspartate 4-semialdehyde + Pyruvate <=> (2S,4S)-4-Hydroxy-2,3,4,5-tetrahydrodipicolinate + H2O (R10147, EC 4.3.3.7). Catalysed by 4-hydroxy-tetrahydrodipicolinate synthase: RER_09470, dapA (RER_27320), RER_34770, RER_44500.
4) (2S,4S)-4-Hydroxy-2,3,4,5-tetrahydrodipicolinate => 2,3,4,5-Tetrahydrodipicolinate. 2,3,4,5-Tetrahydrodipicolinate + NAD+ + H2O <=> (2S,4S)-4-Hydroxy-2,3,4,5-tetrahydrodipicolinate + NADH + H+ (R04198, EC 1.17.1.8). Catalysed by 4-hydroxy-tetrahydrodipicolinate reductase: dapB (RER_26900). Alternatively: 2,3,4,5-Tetrahydrodipicolinate + NADP+ + H2O <=> (2S,4S)-4-Hydroxy-2,3,4,5-tetrahydrodipicolinate + NADPH + H+ (R04199, EC 1.17.1.8). Catalysed by 4-hydroxy-tetrahydrodipicolinate reductase: dapB.
5) 2,3,4,5-Tetrahydrodipicolinate => N-Succinyl-2-L-amino-6-oxoheptanedioate. Succinyl-CoA + 2,3,4,5-Tetrahydrodipicolinate + H2O <=> CoA + N-Succinyl-2-L-amino-6-oxoheptanedioate (R04365, EC 2.3.1.117). Catalysed by 2,3,4,5-tetrahydropyridine-2,6-dicarboxylate N-succinyltransferase: dapD (RER_41720).
6) N-Succinyl-2-L-amino-6-oxoheptanedioate => N-Succinyl-LL-2,6-diaminoheptanedioate. N-Succinyl-LL-2,6-diaminoheptanedioate + 2-Oxoglutarate <=> N-Succinyl-2-L-amino-6-oxoheptanedioate + L-Glutamate (R04475, EC 2.6.1.17). Catalysed by acetylornithine/N-succinyldiaminopimelate aminotransferase: argD (RER_32810); N-succinyldiaminopimelate aminotransferase: RER_46740.
7) N-Succinyl-LL-2,6-diaminoheptanedioate => LL-2,6-Diaminoheptanedioate. N-Succinyl-LL-2,6-diaminoheptanedioate + H2O <=> Succinate + LL-2,6-Diaminoheptanedioate (R02734, EC 3.5.1.18). Catalysed by succinyl-diaminopimelate desuccinylase: dapE (RER_41710), RER_52790.
8) LL-2,6-Diaminoheptanedioate <=> meso-2,6-Diaminoheptanedioate (R02735, EC 5.1.1.7). Catalysed by diaminopimelate epimerase: dapF (RER_27650).
9) meso-2,6-Diaminoheptanedioate => L-Lysine. meso-2,6-Diaminoheptanedioate <=> L-Lysine + CO2 (R00451, EC 4.1.1.20). Catalysed by diaminopimelate decarboxylase: lysA (RER_38610), lysA (RER_39230).

## Histidine biosynthesis, PRPP => histidine (module M00026, complete in this genome)
1) 5-Phospho-alpha-D-ribose 1-diphosphate => 1-(5-Phospho-D-ribosyl)-ATP. 1-(5-Phospho-D-ribosyl)-ATP + Diphosphate <=> ATP + 5-Phospho-alpha-D-ribose 1-diphosphate (R01071, EC 2.4.2.17). Catalysed by ATP phosphoribosyltransferase: hisG (RER_31840).
2) 1-(5-Phospho-D-ribosyl)-ATP => Phosphoribosyl-AMP. 1-(5-Phospho-D-ribosyl)-ATP + H2O <=> Phosphoribosyl-AMP + Diphosphate (R04035, EC 3.6.1.31). Catalysed by phosphoribosyl-ATP pyrophosphohydrolase: hisE (RER_31850).
3) Phosphoribosyl-AMP => 5-(5-Phospho-D-ribosylaminoformimino)-1-(5-phosphoribosyl)-imidazole-4-carboxamide. Phosphoribosyl-AMP + H2O <=> 5-(5-Phospho-D-ribosylaminoformimino)-1-(5-phosphoribosyl)-imidazole-4-carboxamide (R04037, EC 3.5.4.19). Catalysed by phosphoribosyl-AMP cyclohydrolase: hisI (RER_34390).
4) 5-(5-Phospho-D-ribosylaminoformimino)-1-(5-phosphoribosyl)-imidazole-4-carboxamide <=> N-(5'-Phospho-D-1'-ribulosylformimino)-5-amino-1-(5''-phospho-D-ribosyl)-4-imidazolecarboxamide (R04640, EC 5.3.1.16). Catalysed by phosphoribosyl isomerase A: hisA (RER_34450).
5) N-(5'-Phospho-D-1'-ribulosylformimino)-5-amino-1-(5''-phospho-D-ribosyl)-4-imidazolecarboxamide => D-erythro-1-(Imidazol-4-yl)glycerol 3-phosphate. N-(5'-Phospho-D-1'-ribulosylformimino)-5-amino-1-(5''-phospho-D-ribosyl)-4-imidazolecarboxamide + L-Glutamine <=> D-erythro-1-(Imidazol-4-yl)glycerol 3-phosphate + 1-(5'-Phosphoribosyl)-5-amino-4-imidazolecarboxamide + L-Glutamate (R04558, EC 4.3.2.10). Catalysed by imidazole glycerol-phosphate synthase subunit HisF: hisF (RER_34430); imidazole glycerol-phosphate synthase subunit HisH: hisH (RER_34470).
6) D-erythro-1-(Imidazol-4-yl)glycerol 3-phosphate => 3-(Imidazol-4-yl)-2-oxopropyl phosphate. D-erythro-1-(Imidazol-4-yl)glycerol 3-phosphate <=> 3-(Imidazol-4-yl)-2-oxopropyl phosphate + H2O (R03457, EC 4.2.1.19). Catalysed by imidazoleglycerol-phosphate dehydratase: hisB (RER_34500).
7) 3-(Imidazol-4-yl)-2-oxopropyl phosphate => L-Histidinol phosphate. L-Histidinol phosphate + 2-Oxoglutarate <=> 3-(Imidazol-4-yl)-2-oxopropyl phosphate + L-Glutamate (R03243, EC 2.6.1.9). Catalysed by histidinol-phosphate aminotransferase: aroT (RER_03130), hisC (RER_34510), RER_36610, RER_51310.
8) L-Histidinol phosphate => L-Histidinol. L-Histidinol phosphate + H2O <=> L-Histidinol + Orthophosphate (R03013, EC 3.1.3.15). Catalysed by histidinol-phosphatase: hisN (RER_23050).
9) L-Histidinol => L-Histidinal. L-Histidinol + NAD+ <=> L-Histidinal + NADH + H+ (R03012, EC 1.1.1.23). Catalysed by histidinol dehydrogenase: hisD (RER_34520).
10) L-Histidinal => L-Histidine. L-Histidinal + H2O + NAD+ <=> L-Histidine + NADH + H+ (R01163, EC 1.1.1.23). Catalysed by histidinol dehydrogenase: hisD.

## Shikimate pathway, phosphoenolpyruvate + erythrose-4P => chorismate (module M00022, complete in this genome)
1) Phosphoenolpyruvate + D-Erythrose 4-phosphate => 2-Dehydro-3-deoxy-D-arabino-heptonate 7-phosphate. Phosphoenolpyruvate + D-Erythrose 4-phosphate + H2O <=> 2-Dehydro-3-deoxy-D-arabino-heptonate 7-phosphate + Orthophosphate (R01826, EC 2.5.1.54). Catalysed by 3-deoxy-7-phosphoheptulonate synthase: aroH (RER_35780), aroG (RER_46990).
2) 2-Dehydro-3-deoxy-D-arabino-heptonate 7-phosphate => 3-Dehydroquinate. 2-Dehydro-3-deoxy-D-arabino-heptonate 7-phosphate <=> 3-Dehydroquinate + Orthophosphate (R03083, EC 4.2.3.4). Catalysed by 3-dehydroquinate synthase: aroB (RER_29930).
3) 3-Dehydroquinate => 3-Dehydroshikimate. 3-Dehydroquinate <=> 3-Dehydroshikimate + H2O (R03084, EC 4.2.1.10). Catalysed by 3-dehydroquinate dehydratase II: aroQ (RER_29940), aroQ (RER_38090).
4) 3-Dehydroshikimate => Shikimate. Shikimate + NADP+ <=> 3-Dehydroshikimate + NADPH + H+ (R02413, EC 1.1.1.25). Catalysed by shikimate dehydrogenase: RER_39840.
5) Shikimate => Shikimate 3-phosphate. ATP + Shikimate <=> ADP + Shikimate 3-phosphate (R02412, EC 2.7.1.71). Catalysed by shikimate kinase: aroK (RER_29920).
6) Shikimate 3-phosphate => 5-O-(1-Carboxyvinyl)-3-phosphoshikimate. Phosphoenolpyruvate + Shikimate 3-phosphate <=> Orthophosphate + 5-O-(1-Carboxyvinyl)-3-phosphoshikimate (R03460, EC 2.5.1.19). Catalysed by 3-phosphoshikimate 1-carboxyvinyltransferase: aroA (RER_21820).
7) 5-O-(1-Carboxyvinyl)-3-phosphoshikimate => Chorismate. 5-O-(1-Carboxyvinyl)-3-phosphoshikimate <=> Chorismate + Orthophosphate (R01714, EC 4.2.3.5). Catalysed by chorismate synthase: aroC (RER_29910).

## Ornithine biosynthesis, glutamate => ornithine (module M00028, complete in this genome)
1) L-Glutamate => N-Acetyl-L-glutamate. Acetyl-CoA + L-Glutamate <=> CoA + N-Acetyl-L-glutamate (R00259, EC 2.3.1.1). Catalysed by amino-acid N-acetyltransferase: RER_27380; glutamate N-acetyltransferase / amino-acid N-acetyltransferase: argJ (RER_32830); N-acetylglutamate synthase: RER_14910.
2) N-Acetyl-L-glutamate => N-Acetyl-L-glutamate 5-phosphate. ATP + N-Acetyl-L-glutamate <=> ADP + N-Acetyl-L-glutamate 5-phosphate (R02649, EC 2.7.2.8). Catalysed by acetylglutamate kinase: argB (RER_32820).
3) N-Acetyl-L-glutamate 5-phosphate => N-Acetyl-L-glutamate 5-semialdehyde. N-Acetyl-L-glutamate 5-semialdehyde + Orthophosphate + NADP+ <=> N-Acetyl-L-glutamate 5-phosphate + NADPH + H+ (R03443, EC 1.2.1.38). Catalysed by N-acetyl-gamma-glutamyl-phosphate reductase: argC (RER_32840).
4) N-Acetyl-L-glutamate 5-semialdehyde => N-Acetylornithine. N-Acetylornithine + 2-Oxoglutarate <=> N-Acetyl-L-glutamate 5-semialdehyde + L-Glutamate (R02283, EC 2.6.1.11). Catalysed by acetylornithine/N-succinyldiaminopimelate aminotransferase: argD.
5) N-Acetylornithine => L-Ornithine. N-Acetylornithine + H2O <=> Acetate + L-Ornithine (R00669, EC 3.5.1.16). Catalysed by acetylornithine deacetylase: argE (RER_03540). Alternatively: N-Acetylornithine + L-Glutamate <=> L-Ornithine + N-Acetyl-L-glutamate (R02282, EC 2.3.1.35). Catalysed by glutamate N-acetyltransferase / amino-acid N-acetyltransferase: argJ.

## Glycolysis, core module involving three-carbon compounds (module M00002, complete in this genome)
1) Glycerone phosphate <=> D-Glyceraldehyde 3-phosphate. D-Glyceraldehyde 3-phosphate <=> Glycerone phosphate (R01015, EC 5.3.1.1). Catalysed by triosephosphate isomerase (TIM): tpiA (RER_30310).
2) D-Glyceraldehyde 3-phosphate <=> 3-Phospho-D-glyceroyl phosphate. D-Glyceraldehyde 3-phosphate + Orthophosphate + NAD+ <=> 3-Phospho-D-glyceroyl phosphate + NADH + H+ (R01061, EC 1.2.1.12). Catalysed by glyceraldehyde 3-phosphate dehydrogenase (phosphorylating): gap (RER_30290).
3) 3-Phospho-D-glyceroyl phosphate <=> 3-Phospho-D-glycerate. ATP + 3-Phospho-D-glycerate <=> ADP + 3-Phospho-D-glyceroyl phosphate (R01512, EC 2.7.2.3). Catalysed by phosphoglycerate kinase: pgk (RER_30300).
4) 3-Phospho-D-glycerate <=> 2-Phospho-D-glycerate. 2-Phospho-D-glycerate <=> 3-Phospho-D-glycerate (R01518, EC 5.4.2.11, 5.4.2.12). Catalysed by 2,3-bisphosphoglycerate-dependent phosphoglycerate mutase: gpm (RER_08400), gpm (RER_16200); 2,3-bisphosphoglycerate-independent phosphoglycerate mutase: RER_23170.
5) 2-Phospho-D-glycerate <=> Phosphoenolpyruvate. 2-Phospho-D-glycerate <=> Phosphoenolpyruvate + H2O (R00658, EC 4.2.1.11). Catalysed by enolase 1/2/3: eno (RER_42830).
6) Phosphoenolpyruvate => Pyruvate. ATP + Pyruvate <=> ADP + Phosphoenolpyruvate (R00200, EC 2.7.1.40). Catalysed by pyruvate kinase: pyk (RER_33460).

## Threonine biosynthesis, aspartate => homoserine => threonine (module M00018, complete in this genome)
1) L-Aspartate => 4-Phospho-L-aspartate. Reaction R00480 (ask), as in step 1 of module M00016.
2) 4-Phospho-L-aspartate => L-Aspartate 4-semialdehyde. Reaction R02291 (asd), as in step 2 of module M00016.
3) L-Aspartate 4-semialdehyde => L-Homoserine. L-Homoserine + NAD+ <=> L-Aspartate 4-semialdehyde + NADH + H+ (R01773, EC 1.1.1.3). Catalysed by homoserine dehydrogenase: hom (RER_39220). Alternatively: L-Homoserine + NADP+ <=> L-Aspartate 4-semialdehyde + NADPH + H+ (R01775, EC 1.1.1.3). Catalysed by homoserine dehydrogenase: hom.
4) L-Homoserine => O-Phospho-L-homoserine. ATP + L-Homoserine <=> ADP + O-Phospho-L-homoserine (R01771, EC 2.7.1.39). Catalysed by homoserine kinase: thrB (RER_39200).
5) O-Phospho-L-homoserine => L-Threonine. O-Phospho-L-homoserine + H2O <=> L-Threonine + Orthophosphate (R01466, EC 4.2.3.1). Catalysed by threonine synthase: thrC (RER_39210).

## Pentose phosphate pathway, non-oxidative phase, fructose-6P => ribose-5P (module M00007, complete in this genome)
1) D-Fructose 6-phosphate + D-Glyceraldehyde 3-phosphate <=> D-Erythrose 4-phosphate + D-Xylulose 5-phosphate (R01067, EC 2.2.1.1). Catalysed by transketolase: tkt (RER_30450).
2) D-Erythrose 4-phosphate + D-Fructose 6-phosphate <=> Sedoheptulose 7-phosphate + D-Glyceraldehyde 3-phosphate. Sedoheptulose 7-phosphate + D-Glyceraldehyde 3-phosphate <=> D-Erythrose 4-phosphate + D-Fructose 6-phosphate (R08575, EC 2.2.1.2). Catalysed by transaldolase: tal (RER_30440).
3) Sedoheptulose 7-phosphate + D-Glyceraldehyde 3-phosphate <=> D-Ribose 5-phosphate + D-Xylulose 5-phosphate (R01641, EC 2.2.1.1). Catalysed by transketolase: tkt.
4) D-Xylulose 5-phosphate <=> D-Ribulose 5-phosphate. D-Ribulose 5-phosphate <=> D-Xylulose 5-phosphate (R01529, EC 5.1.3.1). Catalysed by ribulose-phosphate 3-epimerase: rpe (RER_30190).
5) D-Ribulose 5-phosphate <=> D-Ribose 5-phosphate. D-Ribose 5-phosphate <=> D-Ribulose 5-phosphate (R01056, EC 5.3.1.6). Catalysed by ribose 5-phosphate isomerase B: rpiB (RER_38190).

## Serine biosynthesis, glycerate-3P => serine (module M00020, complete in this genome)
1) 3-Phospho-D-glycerate <=> 3-Phosphonooxypyruvate. 3-Phospho-D-glycerate + NAD+ <=> 3-Phosphonooxypyruvate + NADH + H+ (R01513, EC 1.1.1.95). Catalysed by D-3-phosphoglycerate dehydrogenase / 2-oxoglutarate reductase: serA (RER_24000).
2) 3-Phosphonooxypyruvate <=> O-Phospho-L-serine. O-Phospho-L-serine + 2-Oxoglutarate <=> 3-Phosphonooxypyruvate + L-Glutamate (R04173, EC 2.6.1.52). Catalysed by phosphoserine aminotransferase: serC (RER_46170).
3) O-Phospho-L-serine => L-Serine. O-Phospho-L-serine + H2O <=> L-Serine + Orthophosphate (R00582, EC 3.1.3.3). Catalysed by phosphoserine phosphatase: serB (RER_23580).

## Citrate cycle, first carbon oxidation, oxaloacetate => 2-oxoglutarate (module M00010, complete in this genome)
1) Oxaloacetate + Acetyl-CoA => Citrate. Citrate + CoA <=> Acetyl-CoA + H2O + Oxaloacetate (R00351, EC 2.3.3.1, 2.3.3.5). Catalysed by citrate synthase: gltA (RER_46120), RER_46160; 2-methylcitrate synthase: prpC (RER_50290).
2) Citrate => Isocitrate. Citrate <=> cis-Aconitate + H2O (R01325, EC 4.2.1.3). Catalysed by aconitate hydratase A / 2-methylisocitrate dehydratase: acn (RER_30680). Then: Isocitrate <=> cis-Aconitate + H2O (R01900, EC 4.2.1.3). Catalysed by aconitate hydratase A / 2-methylisocitrate dehydratase: acn. Alternatively: Citrate <=> Isocitrate (R01324, EC 4.2.1.3). Catalysed by aconitate hydratase A / 2-methylisocitrate dehydratase: acn.
3) Isocitrate => 2-Oxoglutarate. Isocitrate + NADP+ <=> Oxalosuccinate + NADPH + H+ (R01899, EC 1.1.1.42). Catalysed by isocitrate dehydrogenase: icd (RER_20050). Then: Oxalosuccinate <=> 2-Oxoglutarate + CO2 (R00268, EC 1.1.1.42). Catalysed by isocitrate dehydrogenase: icd. Alternatively: Isocitrate + NADP+ <=> 2-Oxoglutarate + CO2 + NADPH + H+ (R00267, EC 1.1.1.42). Catalysed by isocitrate dehydrogenase: icd.

## Proline biosynthesis, glutamate => proline (module M00015, complete in this genome)
1) L-Glutamate => L-Glutamyl 5-phosphate. ATP + L-Glutamate <=> ADP + L-Glutamyl 5-phosphate (R00239, EC 2.7.2.11). Catalysed by glutamate 5-kinase: proB (RER_37910).
2) L-Glutamyl 5-phosphate => L-Glutamate 5-semialdehyde. L-Glutamate 5-semialdehyde + Orthophosphate + NADP+ <=> L-Glutamyl 5-phosphate + NADPH + H+ (R03313, EC 1.2.1.41). Catalysed by glutamate-5-semialdehyde dehydrogenase: proA (RER_37790).
3) L-Glutamate 5-semialdehyde => (S)-1-Pyrroline-5-carboxylate. L-Glutamate 5-semialdehyde <=> (S)-1-Pyrroline-5-carboxylate + H2O (R03314). Non-enzymatic.
4) (S)-1-Pyrroline-5-carboxylate => L-Proline. L-Proline + NADP+ <=> (S)-1-Pyrroline-5-carboxylate + NADPH + H+ (R01251, EC 1.5.1.2). Catalysed by pyrroline-5-carboxylate reductase: proC (RER_16330).

## Arginine biosynthesis, ornithine => arginine (module M00844, complete in this genome)
1) Carbamoyl phosphate + L-Ornithine => L-Citrulline. Carbamoyl phosphate + L-Ornithine <=> Orthophosphate + L-Citrulline (R01398, EC 2.1.3.3). Catalysed by ornithine carbamoyltransferase: argF (RER_32800).
2) L-Citrulline + L-Aspartate => N-(L-Arginino)succinate. ATP + L-Citrulline + L-Aspartate <=> AMP + Diphosphate + N-(L-Arginino)succinate (R01954, EC 6.3.4.5). Catalysed by argininosuccinate synthase: argG (RER_32780).
3) N-(L-Arginino)succinate => L-Arginine + Fumarate. N-(L-Arginino)succinate <=> Fumarate + L-Arginine (R01086, EC 4.3.2.1). Catalysed by argininosuccinate lyase: argH (RER_32770).

## Cysteine biosynthesis, serine => cysteine (module M00021, complete in this genome)
1) L-Serine => O-Acetyl-L-serine. L-Serine + Acetyl-CoA <=> O-Acetyl-L-serine + CoA (R00586, EC 2.3.1.30). Catalysed by serine O-acetyltransferase: cysE (RER_10920).
2) O-Acetyl-L-serine + Hydrogen sulfide => L-Cysteine. O-Acetyl-L-serine + Hydrogen sulfide <=> L-Cysteine + Acetate (R00897, EC 2.5.1.47). Catalysed by cysteine synthase: cysK (RER_10910), RER_16760.

## Cysteine biosynthesis, homocysteine + serine => cysteine (module M00338, complete in this genome)
1) L-Serine + L-Homocysteine => L-Cystathionine. L-Serine + L-Homocysteine <=> L-Cystathionine + H2O (R01290, EC 4.2.1.22). Catalysed by cystathionine beta-synthase: cbs (RER_42660).
2) L-Cystathionine => L-Cysteine. L-Cystathionine + H2O <=> L-Cysteine + Ammonia + 2-Oxobutanoate (R01001, EC 4.4.1.1). Catalysed by cystathionine gamma-lyase: RER_24150.

## Methionine biosynthesis, aspartate => homoserine => methionine (module M00017, partly present)
1) L-Aspartate => 4-Phospho-L-aspartate. Reaction R00480 (ask), as in step 1 of module M00016.
2) 4-Phospho-L-aspartate => L-Aspartate 4-semialdehyde. Reaction R02291 (asd), as in step 2 of module M00016.
3) L-Aspartate 4-semialdehyde => L-Homoserine. Reaction R01773 (hom), as in step 3 of module M00018. Alternatively: Reaction R01775 (hom), as in step 3 of module M00018.
4) L-Homoserine => O-Succinyl-L-homoserine. Succinyl-CoA + L-Homoserine <=> CoA + O-Succinyl-L-homoserine (R01777, EC 2.3.1.46). Catalysed by homoserine O-acetyltransferase/O-succinyltransferase: metX (RER_20020).
5) O-Succinyl-L-homoserine => L-Cystathionine. O-Succinyl-L-homoserine + L-Cysteine <=> L-Cystathionine + Succinate (R03260, EC 2.5.1.48). Catalysed by cystathionine gamma-synthase: metB (RER_42650).
6) From the product of step 3: L-Homoserine => O-Phospho-L-homoserine. Reaction R01771 (thrB), as in step 4 of module M00018.
7) O-Phospho-L-homoserine => L-Cystathionine. Reaction R13363. No gene is listed for this step.
8) L-Cystathionine => L-Homocysteine. Reaction R01286. No gene is listed for this step.
9) L-Homocysteine => L-Methionine. 5-Methyltetrahydrofolate + L-Homocysteine <=> Tetrahydrofolate + L-Methionine (R00946, EC 2.1.1.13). Catalysed by 5-methyltetrahydrofolate--homocysteine methyltransferase: metH (RER_31890). Alternatively: 5-Methyltetrahydropteroyltri-L-glutamate + L-Homocysteine <=> Tetrahydropteroyltri-L-glutamate + L-Methionine (R04405, EC 2.1.1.14). Catalysed by 5-methyltetrahydropteroyltriglutamate--homocysteine methyltransferase: RER_15760, metE (RER_47140).

## Tryptophan biosynthesis, chorismate => tryptophan (module M00023, partly present)
1) Chorismate => Anthranilate. Chorismate + Ammonia <=> Anthranilate + Pyruvate + H2O (R00985, EC 4.1.3.27). Catalysed by anthranilate synthase component I: trpE (RER_33560). Alternatively: Chorismate + L-Glutamine <=> Anthranilate + Pyruvate + L-Glutamate (R00986, EC 4.1.3.27). Catalysed by anthranilate synthase component I: trpE.
2) Anthranilate => N-(5-Phospho-D-ribosyl)anthranilate. N-(5-Phospho-D-ribosyl)anthranilate + Diphosphate <=> Anthranilate + 5-Phospho-alpha-D-ribose 1-diphosphate (R01073, EC 2.4.2.18). Catalysed by anthranilate phosphoribosyltransferase: trpD (RER_35930).
3) N-(5-Phospho-D-ribosyl)anthranilate <=> 1-(2-Carboxyphenylamino)-1-deoxy-D-ribulose 5-phosphate (R03509, EC 5.3.1.24). Catalysed by phosphoribosylanthranilate isomerase: trpF (RER_48400); phosphoribosyl isomerase A: hisA.
4) 1-(2-Carboxyphenylamino)-1-deoxy-D-ribulose 5-phosphate => Indoleglycerol phosphate. 1-(2-Carboxyphenylamino)-1-deoxy-D-ribulose 5-phosphate <=> Indoleglycerol phosphate + CO2 + H2O (R03508, EC 4.1.1.48). Catalysed by indole-3-glycerol phosphate synthase: trpC (RER_33540).
5) Indoleglycerol phosphate => L-Tryptophan. L-Serine + Indoleglycerol phosphate <=> L-Tryptophan + D-Glyceraldehyde 3-phosphate + H2O (R02722, EC 4.2.1.20). Catalysed by tryptophan synthase alpha chain: trpA (RER_33520); tryptophan synthase beta chain: trpB (RER_33530); tryptophan synthase beta chain: RER_08690.

## Phenylalanine biosynthesis, chorismate => phenylpyruvate => phenylalanine (module M00024, partly present)
1) Chorismate <=> Prephenate (R01715, EC 5.4.99.5). Catalysed by chorismate mutase: RER_44330.
2) Prephenate => Phenylpyruvate. Prephenate <=> Phenylpyruvate + H2O + CO2 (R01373, EC 4.2.1.51). Catalysed by prephenate dehydratase: pheA (RER_01870).
3) Phenylpyruvate => L-Phenylalanine. L-Phenylalanine + 2-Oxoglutarate <=> Phenylpyruvate + L-Glutamate (R00694, EC 2.6.1.1, 2.6.1.9). Catalysed by aspartate aminotransferase: RER_03070; histidinol-phosphate aminotransferase: aroT, hisC, RER_36610, RER_51310.

## Tyrosine biosynthesis, chorismate => HPP => tyrosine (module M00025, partly present)
1) Chorismate => Prephenate. Reaction R01715 (RER_44330), as in step 1 of module M00024.
2) Prephenate => 3-(4-Hydroxyphenyl)pyruvate. Prephenate + NAD+ <=> 3-(4-Hydroxyphenyl)pyruvate + CO2 + NADH + H+ (R01728, EC 1.3.1.12). Catalysed by prephenate dehydrogenase: tyrA (RER_03280).
3) 3-(4-Hydroxyphenyl)pyruvate => L-Tyrosine. L-Tyrosine + 2-Oxoglutarate <=> 3-(4-Hydroxyphenyl)pyruvate + L-Glutamate (R00734, EC 2.6.1.1, 2.6.1.9). Catalysed by aspartate aminotransferase: RER_03070; histidinol-phosphate aminotransferase: aroT, hisC, RER_36610, RER_51310.

## Isoleucine biosynthesis, pyruvate => 2-oxobutanoate (module M00535, partly present)
1) Pyruvate => (R)-2-Methylmalate. Reaction R07399. No gene is listed for this step.
2) (R)-2-Methylmalate => 2-Methylmaleate. (R)-2-Methylmalate <=> 2-Methylmaleate + H2O (R03896, EC 4.2.1.35). Catalysed by 3-isopropylmalate/(R)-2-methylmalate dehydratase large subunit: leuC (RER_24080); 3-isopropylmalate/(R)-2-methylmalate dehydratase small subunit: leuD (RER_24090).
3) 2-Methylmaleate => D-erythro-3-Methylmalate. 2-Methylmaleate + H2O <=> D-erythro-3-Methylmalate (R03898, EC 4.2.1.35). Catalysed by 3-isopropylmalate/(R)-2-methylmalate dehydratase large subunit: leuC; 3-isopropylmalate/(R)-2-methylmalate dehydratase small subunit: leuD.
4) D-erythro-3-Methylmalate => 2-Oxobutanoate. 2-Oxobutanoate + CO2 + NADH + H+ <=> D-erythro-3-Methylmalate + NAD+ (R00994, EC 1.1.1.85). Catalysed by 3-isopropylmalate dehydrogenase: leuB (RER_24010), RER_33170.

## Formaldehyde assimilation, ribulose monophosphate pathway (module M00345, partly present)
1) D-Ribulose 5-phosphate + Formaldehyde <=> D-arabino-Hex-3-ulose 6-phosphate. Reaction R05338. No gene is listed for this step.
2) D-arabino-Hex-3-ulose 6-phosphate <=> D-Fructose 6-phosphate. Reaction R05339. No gene is listed for this step.
3) D-Fructose 6-phosphate <=> D-Fructose 1,6-bisphosphate. ATP + D-Fructose 6-phosphate <=> ADP + D-Fructose 1,6-bisphosphate (R00756, EC 2.7.1.11). Catalysed by 6-phosphofructokinase 2: RER_33980; ATP-dependent phosphofructokinase / diphosphate-dependent phosphofructokinase: RER_23890.
4) D-Fructose 1,6-bisphosphate <=> D-Glyceraldehyde 3-phosphate. D-Fructose 1,6-bisphosphate <=> Glycerone phosphate + D-Glyceraldehyde 3-phosphate (R01068, EC 4.1.2.13). Catalysed by fructose-bisphosphate aldolase, class II: fba (RER_14120).

## Further reactions
N-Acetyl-L-citrulline => L-Citrulline. N-Acetyl-L-citrulline + H2O <=> Acetate + L-Citrulline (R09107, EC 3.5.1.16). Catalysed by acetylornithine deacetylase: argE.
L-Threonine => 2-Oxobutanoate. L-Threonine <=> 2-Oxobutanoate + Ammonia (R00996, EC 4.3.1.19). Catalysed by threonine dehydratase: RER_19700, ilvA (RER_35270), ilvA (RER_42640), RER_54550.
L-Methionine => S-Adenosyl-L-methionine. Orthophosphate + Diphosphate + S-Adenosyl-L-methionine <=> ATP + L-Methionine + H2O (R00177, EC 2.5.1.6). Catalysed by S-adenosylmethionine synthetase: metK (RER_30110).
S-Adenosyl-L-homocysteine => S-Ribosyl-L-homocysteine. S-Adenosyl-L-homocysteine + H2O <=> S-Ribosyl-L-homocysteine + Adenine (R00194, EC 3.2.2.9). Catalysed by adenosylhomocysteine nucleosidase: RER_23450.
L-Arogenate => L-Phenylalanine. L-Arogenate <=> L-Phenylalanine + H2O + CO2 (R00691, EC 4.2.1.51). Catalysed by prephenate dehydratase: pheA.
D-Ribose 5-phosphate => 5-Phospho-alpha-D-ribose 1-diphosphate. ATP + D-Ribose 5-phosphate <=> AMP + 5-Phospho-alpha-D-ribose 1-diphosphate (R01049, EC 2.7.6.1). Catalysed by ribose-phosphate pyrophosphokinase: prs (RER_43110).
L-Aspartate 4-semialdehyde => L-2,4-Diaminobutanoate. L-Glutamate + L-Aspartate 4-semialdehyde <=> 2-Oxoglutarate + L-2,4-Diaminobutanoate (R06977, EC 2.6.1.76). Catalysed by diaminobutyrate-2-oxoglutarate transaminase: ectB (RER_37860).
Pyruvate => Oxaloacetate. ATP + Pyruvate + HCO3- <=> ADP + Orthophosphate + Oxaloacetate (R00344, EC 6.4.1.1). Catalysed by pyruvate carboxylase: pyc (RER_24250).
3-Methyl-2-oxobutanoic acid => alpha-Isopropylmalate. alpha-Isopropylmalate + CoA <=> Acetyl-CoA + 3-Methyl-2-oxobutanoic acid + H2O (R01213, EC 2.3.3.13). Catalysed by 2-isopropylmalate synthase: leuA (RER_04110), leuA (RER_10720).
alpha-Isopropylmalate => (2R,3S)-3-Isopropylmalate. (2R,3S)-3-Isopropylmalate <=> alpha-Isopropylmalate (R10170, EC 4.2.1.33). Catalysed by 3-isopropylmalate/(R)-2-methylmalate dehydratase large subunit: leuC; 3-isopropylmalate/(R)-2-methylmalate dehydratase small subunit: leuD.
(2R,3S)-3-Isopropylmalate => 4-Methyl-2-oxopentanoate. (2R,3S)-3-Isopropylmalate + NAD+ <=> 4-Methyl-2-oxopentanoate + CO2 + NADH + H+ (R10052, EC 1.1.1.85). Catalysed by 3-isopropylmalate dehydrogenase: leuB, RER_33170.
L-Aspartate <=> Oxaloacetate. L-Aspartate + 2-Oxoglutarate <=> Oxaloacetate + L-Glutamate (R00355, EC 2.6.1.1). Catalysed by aspartate aminotransferase: RER_03070.
L-Aspartate => L-Asparagine. ATP + L-Aspartate + L-Glutamine + H2O <=> AMP + Diphosphate + L-Asparagine + L-Glutamate (R00578, EC 6.3.5.4). Catalysed by asparagine synthase (glutamine-hydrolysing): ltsA (RER_36030).
L-Glutamate => L-Glutamine. ATP + L-Glutamate + Ammonia <=> ADP + Orthophosphate + L-Glutamine (R00253, EC 6.3.1.2). Catalysed by glutamine synthetase: glnA (RER_36230), glnA (RER_36490), glnN (RER_38440), glnA (RER_51110).
L-Glutamine => L-Glutamate. 2 L-Glutamate + NADP+ <=> L-Glutamine + 2-Oxoglutarate + NADPH + H+ (R00114, EC 1.4.1.13). Catalysed by glutamate synthase (NADPH) large chain: gltB (RER_00510), gltB (RER_33480), RER_56700; glutamate synthase (NADPH) small chain: gltD (RER_00520), gltD (RER_33470).
L-Threonine <=> Glycine. L-Threonine <=> Glycine + Acetaldehyde (R00751, EC 4.1.2.48). Catalysed by threonine aldolase: RER_56170.
Glycine <=> L-Serine. 5,10-Methylenetetrahydrofolate + Glycine + H2O <=> Tetrahydrofolate + L-Serine (R00945, EC 2.1.2.1). Catalysed by glycine hydroxymethyltransferase: glyA (RER_39140), glyA (RER_42520).
L-Serine => Pyruvate. L-Serine <=> Pyruvate + Ammonia (R00220, EC 4.3.1.17, 4.3.1.19). Catalysed by L-serine dehydratase: sdaA (RER_25710); threonine dehydratase: RER_19700, ilvA, RER_54550.
2-Oxoglutarate <=> L-Glutamate. L-Alanine + 2-Oxoglutarate <=> Pyruvate + L-Glutamate (R00258, EC 2.6.1.2). Catalysed by alanine-synthesizing transaminase: RER_10480, RER_13320.
(S)-1-Pyrroline-5-carboxylate => L-Proline. L-Proline + NAD+ <=> (S)-1-Pyrroline-5-carboxylate + NADH + H+ (R01248, EC 1.5.1.2). Catalysed by pyrroline-5-carboxylate reductase: proC.
O-Phospho-L-serine => L-Cysteine. O-Phospho-L-serine + Hydrogen sulfide <=> L-Cysteine + Orthophosphate (R07274, EC 2.5.1.47). Catalysed by cysteine synthase: cysK, RER_16760.
L-Histidinol => L-Histidine. L-Histidinol + 2 NAD+ + H2O <=> L-Histidine + 2 NADH + 2 H+ (R01158, EC 1.1.1.23). Catalysed by histidinol dehydrogenase: hisD.
L-Leucine <=> 4-Methyl-2-oxopentanoate. L-Leucine + 2-Oxoglutarate <=> 4-Methyl-2-oxopentanoate + L-Glutamate (R01090, EC 2.6.1.42). Catalysed by branched-chain amino acid aminotransferase: ilvE.

## Modules complete in this genome
Valine/isoleucine biosynthesis, pyruvate => valine / 2-oxobutanoate => isoleucine (M00019)
Serine biosynthesis, glycerate-3P => serine (M00020)
Cysteine biosynthesis, serine => cysteine (M00021)
Shikimate pathway, phosphoenolpyruvate + erythrose-4P => chorismate (M00022)
Histidine biosynthesis, PRPP => histidine (M00026)
Ornithine biosynthesis, glutamate => ornithine (M00028)
Ectoine biosynthesis, aspartate => ectoine (M00033)
Cysteine biosynthesis, homocysteine + serine => cysteine (M00338)
Citrate cycle, first carbon oxidation, oxaloacetate => 2-oxoglutarate (M00010)
Glycolysis, core module involving three-carbon compounds (M00002)
PRPP biosynthesis, ribose-5P => PRPP (M00005)
Pentose phosphate pathway, non-oxidative phase, fructose-6P => ribose-5P (M00007)
Proline biosynthesis, glutamate => proline (M00015)
Lysine biosynthesis, succinyl-DAP pathway, aspartate => lysine (M00016)
Threonine biosynthesis, aspartate => homoserine => threonine (M00018)
Isoleucine biosynthesis, threonine => 2-oxobutanoate => isoleucine (M00570)
Leucine biosynthesis, 2-oxoisovalerate => 2-oxoisocaproate (M00432)
Arginine biosynthesis, ornithine => arginine (M00844)
